One subsystem of Path2Models BMID000000142035, a genome-scale metabolic model of Cellulosilyticum lentocellum (strain ATCC 49066 / DSM 5427 / NCIMB 11756 / RHM5): 1 reaction and 3 genes.
The model assigns no subsystems; reactions are grouped by the KEGG pathway of their KEGG reaction, so a group may be only a fragment of its pathway. Arrows are two-way because the pipeline did not curate directions.

- H2O + dTDP-4-dehydro-6-deoxy-alpha-D-glucose ⇌ dTDP-alpha-D-glucose in the intracellular. dTDPglucose 4,6-hydro-lyase (EC 4.2.1.46), encoded by Clole_3797 or MetaCyc_GIWK_3726_MONOMER or MetaCyc_GIWK_3941_MONOMER. KEGG R06513.

Subsystem: Biosynthesis of vancomycin group antibiotics